A KEGG organism pathway
Organism: Paenibacillus polymyxa M1 (Prokaryotes > Bacteria > Bacilli > Paenibacillus)
Genes are placed on KEGG's reference pathway by orthology. The organism may not use every step.

Reaction sequence 1 (genes listed for only part of it):
(1) D-Glucose 1-phosphate => UDP-glucose. UTP + D-Glucose 1-phosphate <=> Diphosphate + UDP-glucose (R00289, EC 2.7.7.9). Catalysed by UTP--glucose-1-phosphate uridylyltransferase: yngB (PPM_0349), gtaB1 (PPM_1093), gtaB3 (PPM_4510).
(2) UDP-glucose => Amylose. Reaction R00292. No gene is listed for this step.
(3) From the substrate of step 1: D-Glucose 1-phosphate => ADP-glucose. ATP + D-Glucose 1-phosphate <=> Diphosphate + ADP-glucose (R00948, EC 2.7.7.27). Catalysed by glucose-1-phosphate adenylyltransferase: glgC1 (PPM_2069), glgD (PPM_2070), glgC3 (PPM_2583).
(4) ADP-glucose => Amylose. ADP-glucose + Amylose <=> ADP + Amylose (R02421, EC 2.4.1.21). Catalysed by starch synthase: glgA3 (PPM_2581).
(5) Amylose <=> Starch (R02110, EC 2.4.1.18). Catalysed by 1,4-alpha-glucan branching enzyme: glgB (PPM_2582).

Reaction sequence 2:
(1) Starch => D-Glucose 1-phosphate. Starch + Orthophosphate <=> Amylose + D-Glucose 1-phosphate (R02111, EC 2.4.1.1). Catalysed by glycogen phosphorylase: malP (PPM_2071); pullulanase: pulA (PPM_3784).
(2) D-Glucose 1-phosphate <=> D-Glucose 6-phosphate (R08639, EC 5.4.2.2). Catalysed by phosphoglucomutase: manB1 (PPM_4603).

Further reactions:
* D-Glucose 1-phosphate => CDP-glucose. CTP + D-Glucose 1-phosphate <=> Diphosphate + CDP-glucose (R00956, EC 2.7.7.33). Catalysed by glucose-1-phosphate cytidylyltransferase: rfbF (PPM_4568).
* D-Glucose => D-Glucose 6-phosphate. ATP + D-Glucose <=> ADP + D-Glucose 6-phosphate (R00299, EC 2.7.1.2). Catalysed by glucokinase: glcK1 (PPM_0161), glcK3 (PPM_0369).
* beta-D-Glucose 1-phosphate <=> D-Glucose 6-phosphate (R11310, EC 5.4.2.6). Catalysed by beta-phosphoglucomutase: pgmB (PPM_0284).
* D-Glucose 6-phosphate <=> D-Fructose 6-phosphate (R00771, EC 5.3.1.9). Catalysed by glucose-6-phosphate isomerase: pgi (PPM_1243).
* alpha,alpha'-Trehalose 6-phosphate => D-Glucose + D-Glucose 6-phosphate. H2O + alpha,alpha'-Trehalose 6-phosphate <=> D-Glucose + D-Glucose 6-phosphate (R00837, EC 3.2.1.93). Catalysed by trehalose-6-phosphate hydrolase: treC (PPM_0627).
* alpha,alpha-Trehalose => alpha,alpha'-Trehalose 6-phosphate. alpha,alpha-Trehalose + Protein N(pi)-phospho-L-histidine <=> alpha,alpha'-Trehalose 6-phosphate + Protein histidine (R02780, EC 2.7.1.201). Catalysed by sugar PTS system EIIA component: bglP3 (PPM_0103); trehalose PTS system EIIBC or EIIBCA component: treP (PPM_0628).
* Cellulose => Cellobiose. Cellulose + H2O <=> Cellulose + Cellobiose (R02886, EC 3.2.1.91). Catalysed by cellulose 1,4-beta-cellobiosidase: guxA (PPM_0982).
* Cellobiose => D-Glucose. Cellobiose + H2O <=> 2 D-Glucose (R00306, EC 3.2.1.21). Catalysed by beta-glucosidase: bglX (PPM_0334), bglB (PPM_0898), bglC1 (PPM_1040), M1_5171 (PPM_4730); beta-glucosidase: bglA7 (PPM_3914), bgl (PPM_4291).
* Cellobiose => D-Glucose 1-phosphate + D-Glucose. Cellobiose + Orthophosphate <=> D-Glucose 1-phosphate + D-Glucose (R00952, EC 2.4.1.20). Catalysed by cellobiose phosphorylase: chvB3 (PPM_2272).
* Cellobiose => 6-Phospho-beta-D-glucosyl-(1,4)-D-glucose. Protein N(pi)-phospho-L-histidine + Cellobiose <=> Protein histidine + 6-Phospho-beta-D-glucosyl-(1,4)-D-glucose (R11172, EC 2.7.1.205). Catalysed by cellobiose PTS system EIIA component: lacF9 (PPM_4022), licA3 (PPM_4164), ydhN3 (PPM_4885); cellobiose PTS system EIIB component: celA5 (PPM_4025), lacEIICB (PPM_4165), ydhM (PPM_4886); cellobiose PTS system EIIC component: licC (PPM_4023), celB (PPM_4166), ydhO3 (PPM_4884).
* 6-Phospho-beta-D-glucosyl-(1,4)-D-glucose => D-Glucose 6-phosphate + D-Glucose. 6-Phospho-beta-D-glucosyl-(1,4)-D-glucose + H2O <=> D-Glucose + D-Glucose 6-phosphate (R00839, EC 3.2.1.86). Catalysed by 6-phospho-beta-glucosidase: celF (PPM_3953); 6-phospho-beta-glucosidase: bglH1 (PPM_1611), bglA1 (PPM_2221), bglH3 (PPM_3609), bglH5 (PPM_3930), celH (PPM_4024), bglH7 (PPM_4158), ydhP (PPM_4883).
* Cellulose => Cellodextrin. Cellulose + H2O <=> Cellulose + Cellodextrin (R11307, EC 3.2.1.4). Catalysed by endoglucanase: celA1 (PPM_2317), celE1 (PPM_2417), celA3 (PPM_3722), bglC5 (PPM_3757), celC (PPM_5029).
* Cellodextrin => Cellobiose + D-Glucose. Cellodextrin + (n-2) H2O <=> (n-2) D-Glucose + Cellobiose (R02887, EC 3.2.1.21). Catalysed by beta-glucosidase: bglX, bglB, bglC1, M1_5171; beta-glucosidase: bglA7, bgl.
* Cellodextrin <=> Cellobiose (R11308, EC 3.2.1.4, 3.2.1.91). Catalysed by endoglucanase: celA1, celE1, celA3, bglC5, celC; cellulose 1,4-beta-cellobiosidase: guxA.
* Starch <=> Dextrin + Maltose (R02112, EC 3.2.1.1, 3.2.1.133). Catalysed by alpha-amylase: amyY (PPM_2305), amyL (PPM_4819), amyB7 (PPM_4861); cyclomaltodextrinase / maltogenic alpha-amylase / neopullulanase: nplT (PPM_0447).
* Maltose => D-Glucose + beta-D-Glucose 1-phosphate. Maltose + Orthophosphate <=> D-Glucose + beta-D-Glucose 1-phosphate (R01555, EC 2.4.1.8). Catalysed by maltose phosphorylase: yvdK (PPM_0285).
* Maltose => Maltose 6'-phosphate. Protein N(pi)-phospho-L-histidine + Maltose <=> Protein histidine + Maltose 6'-phosphate (R04111, EC 2.7.1.208). Catalysed by sugar PTS system EIIA component: bglP3; maltose PTS system EIICB or EIICBA component: ptsG1 (PPM_0287).
* Maltose 6'-phosphate => Maltose. Maltose 6'-phosphate + H2O <=> Maltose + Orthophosphate (R10486, EC 3.1.3.90). Catalysed by maltose 6'-phosphate phosphatase: M1-449 (PPM_0288).
* Dextrin => D-Glucose. Dextrin + H2O <=> D-Glucose + Dextrin (R01791, EC 3.2.1.10). Catalysed by oligo-1,6-glucosidase: malL (PPM_0433).
* Cyclomaltodextrin => Maltodextrin. Cyclomaltodextrin + H2O <=> Maltodextrin (R03122, EC 3.2.1.54). Catalysed by cyclomaltodextrinase / maltogenic alpha-amylase / neopullulanase: nplT.
* Maltodextrin => Maltose. Maltodextrin + H2O <=> Maltose (R11262, EC 3.2.1.1, 3.2.1.133). Catalysed by alpha-amylase: amyY, amyL, amyB7; cyclomaltodextrinase / maltogenic alpha-amylase / neopullulanase: nplT.
* Sucrose => D-Glucose + D-Fructose. Sucrose + H2O <=> D-Fructose + D-Glucose (R00801, EC 3.2.1.10, 3.2.1.26). Catalysed by oligo-1,6-glucosidase: malL; beta-fructofuranosidase: scrB3 (PPM_0313), sacA (PPM_1041), cscA (PPM_2381), scrB2 (PPM_2438), scrB5 (PPM_4390).
* D-Fructose => D-Fructose 6-phosphate. ATP + D-Fructose <=> ADP + D-Fructose 6-phosphate (R00760, EC 2.7.1.4). Catalysed by fructokinase: ydhR (PPM_1372).
* Sucrose => Sucrose 6-phosphate. Sucrose + Protein N(pi)-phospho-L-histidine <=> Sucrose 6-phosphate + Protein histidine (R00811, EC 2.7.1.211). Catalysed by sucrose PTS system EIIBCA or EIIBC component: scrA1 (PPM_0314), scrA3 (PPM_0728), scrA5 (PPM_1039).
* Sucrose 6-phosphate => D-Fructose + D-Glucose 6-phosphate. Sucrose 6-phosphate + H2O <=> D-Fructose + D-Glucose 6-phosphate (R03921, EC 3.2.1.26). Catalysed by beta-fructofuranosidase: scrB3, sacA, cscA, scrB2, scrB5.
* Isomaltose => D-Glucose. Isomaltose + H2O <=> alpha-D-Glucose + D-Glucose (R01718, EC 3.2.1.10). Catalysed by oligo-1,6-glucosidase: malL.
* Sucrose => Levan + D-Glucose. D-Glucose + Levan <=> Sucrose + Levan (R05140, EC 2.4.1.10). Catalysed by levansucrase: sacB (PPM_0698).
* Levan <=> Levanbiose (R11311, EC 3.2.1.65). Catalysed by levanase: sacC3 (PPM_0699), sacC2 (PPM_0970).
* beta-D-Glucoside => D-Glucose. beta-D-Glucoside + H2O <=> D-Glucose + ROH (R03527, EC 3.2.1.21). Catalysed by beta-glucosidase: bglX, bglB, bglC1, M1_5171; beta-glucosidase: bglA7, bgl.

The pathway described above: Starch and sucrose metabolism - Paenibacillus polymyxa M1
KEGG pathway ppo00500
Class: Metabolism > Carbohydrate metabolism

Modules complete in this genome:
* Glycogen biosynthesis, glucose-1P => glycogen/starch (M00854)
